Fatty acid biosynthesis - Trueperella pyogenes TP8
KEGG pathway tpyo00061
Organism: Trueperella pyogenes TP8 (Prokaryotes > Bacteria > Actinomycetota > Trueperella)
Projected from a reference pathway through KEGG orthologs, so not all of it need apply to this organism.
Class: Metabolism > Lipid metabolism

Fatty acid biosynthesis, elongation (module M00083, complete in this genome)
1. Acetyl-[acyl-carrier protein] + Malonyl-[acyl-carrier protein] => Acetoacetyl-[acp]. Acetyl-[acyl-carrier protein] + Malonyl-[acyl-carrier protein] <=> Acetoacetyl-[acp] + CO2 + Acyl-carrier protein (R04355, EC 2.3.1.-). Catalysed by fatty acid synthase, bacteria type: X956_03665.
2. Acetoacetyl-[acp] <=> (3R)-3-Hydroxybutanoyl-[acyl-carrier protein]. (3R)-3-Hydroxybutanoyl-[acyl-carrier protein] + NADP+ <=> Acetoacetyl-[acp] + NADPH + H+ (R04533, EC 2.3.1.-). Catalysed by fatty acid synthase, bacteria type: X956_03665.
3. (3R)-3-Hydroxybutanoyl-[acyl-carrier protein] <=> But-2-enoyl-[acyl-carrier protein]. (3R)-3-Hydroxybutanoyl-[acyl-carrier protein] <=> But-2-enoyl-[acyl-carrier protein] + H2O (R04428, EC 2.3.1.-). Catalysed by fatty acid synthase, bacteria type: X956_03665.
4. But-2-enoyl-[acyl-carrier protein] <=> Butyryl-[acp]. Butyryl-[acp] + NAD+ <=> But-2-enoyl-[acyl-carrier protein] + NADH + H+ (R04429, EC 2.3.1.-). Catalysed by fatty acid synthase, bacteria type: X956_03665.
5. Butyryl-[acp] + Malonyl-[acyl-carrier protein] => 3-Oxohexanoyl-[acp]. Butyryl-[acp] + Malonyl-[acyl-carrier protein] <=> 3-Oxohexanoyl-[acp] + CO2 + Acyl-carrier protein (R04952, EC 2.3.1.-). Catalysed by fatty acid synthase, bacteria type: X956_03665.
6. 3-Oxohexanoyl-[acp] <=> (3R)-3-Hydroxyhexanoyl-[acyl-carrier protein]. (3R)-3-Hydroxyhexanoyl-[acyl-carrier protein] + NADP+ <=> 3-Oxohexanoyl-[acp] + NADPH + H+ (R04953, EC 2.3.1.-). Catalysed by fatty acid synthase, bacteria type: X956_03665.
7. (3R)-3-Hydroxyhexanoyl-[acyl-carrier protein] <=> trans-Hex-2-enoyl-[acp]. (3R)-3-Hydroxyhexanoyl-[acyl-carrier protein] <=> trans-Hex-2-enoyl-[acp] + H2O (R04954, EC 2.3.1.-). Catalysed by fatty acid synthase, bacteria type: X956_03665.
8. trans-Hex-2-enoyl-[acp] <=> Hexanoyl-[acp]. Hexanoyl-[acp] + NAD+ <=> trans-Hex-2-enoyl-[acp] + NADH + H+ (R04955, EC 2.3.1.-). Catalysed by fatty acid synthase, bacteria type: X956_03665.
9. Hexanoyl-[acp] + Malonyl-[acyl-carrier protein] => 3-Oxooctanoyl-[acp]. Hexanoyl-[acp] + Malonyl-[acyl-carrier protein] <=> 3-Oxooctanoyl-[acp] + CO2 + Acyl-carrier protein (R04957, EC 2.3.1.-). Catalysed by fatty acid synthase, bacteria type: X956_03665.
10. 3-Oxooctanoyl-[acp] <=> (3R)-3-Hydroxyoctanoyl-[acyl-carrier protein]. (3R)-3-Hydroxyoctanoyl-[acyl-carrier protein] + NADP+ <=> 3-Oxooctanoyl-[acp] + NADPH + H+ (R04536, EC 2.3.1.-). Catalysed by fatty acid synthase, bacteria type: X956_03665.
11. (3R)-3-Hydroxyoctanoyl-[acyl-carrier protein] <=> trans-Oct-2-enoyl-[acp]. (3R)-3-Hydroxyoctanoyl-[acyl-carrier protein] <=> trans-Oct-2-enoyl-[acp] + H2O (R04537, EC 2.3.1.-). Catalysed by fatty acid synthase, bacteria type: X956_03665.
12. trans-Oct-2-enoyl-[acp] <=> Octanoyl-[acp]. Octanoyl-[acp] + NAD+ <=> trans-Oct-2-enoyl-[acp] + NADH + H+ (R04958, EC 2.3.1.-). Catalysed by fatty acid synthase, bacteria type: X956_03665.
13. Octanoyl-[acp] + Malonyl-[acyl-carrier protein] => 3-Oxodecanoyl-[acp]. Octanoyl-[acp] + Malonyl-[acyl-carrier protein] <=> 3-Oxodecanoyl-[acp] + CO2 + Acyl-carrier protein (R04960, EC 2.3.1.-). Catalysed by fatty acid synthase, bacteria type: X956_03665.
14. 3-Oxodecanoyl-[acp] <=> (3R)-3-Hydroxydecanoyl-[acyl-carrier protein]. (3R)-3-Hydroxydecanoyl-[acyl-carrier protein] + NADP+ <=> 3-Oxodecanoyl-[acp] + NADPH (R04534, EC 2.3.1.-). Catalysed by fatty acid synthase, bacteria type: X956_03665.
15. (3R)-3-Hydroxydecanoyl-[acyl-carrier protein] <=> trans-Dec-2-enoyl-[acp]. (3R)-3-Hydroxydecanoyl-[acyl-carrier protein] <=> trans-Dec-2-enoyl-[acp] + H2O (R04535, EC 2.3.1.-). Catalysed by fatty acid synthase, bacteria type: X956_03665.
16. trans-Dec-2-enoyl-[acp] <=> Decanoyl-[acp]. Decanoyl-[acp] + NAD+ <=> trans-Dec-2-enoyl-[acp] + NADH + H+ (R04961, EC 2.3.1.-). Catalysed by fatty acid synthase, bacteria type: X956_03665.
17. Decanoyl-[acp] + Malonyl-[acyl-carrier protein] => 3-Oxododecanoyl-[acp]. Decanoyl-[acp] + Malonyl-[acyl-carrier protein] <=> 3-Oxododecanoyl-[acp] + CO2 + Acyl-carrier protein (R04963, EC 2.3.1.-). Catalysed by fatty acid synthase, bacteria type: X956_03665.
18. 3-Oxododecanoyl-[acp] <=> (3R)-3-Hydroxydodecanoyl-[acyl-carrier protein]. (3R)-3-Hydroxydodecanoyl-[acyl-carrier protein] + NADP+ <=> 3-Oxododecanoyl-[acp] + NADPH + H+ (R04964, EC 2.3.1.-). Catalysed by fatty acid synthase, bacteria type: X956_03665.
19. (3R)-3-Hydroxydodecanoyl-[acyl-carrier protein] <=> trans-Dodec-2-enoyl-[acp]. (3R)-3-Hydroxydodecanoyl-[acyl-carrier protein] <=> trans-Dodec-2-enoyl-[acp] + H2O (R04965, EC 2.3.1.-). Catalysed by fatty acid synthase, bacteria type: X956_03665.
20. trans-Dodec-2-enoyl-[acp] <=> Dodecanoyl-[acyl-carrier protein]. Dodecanoyl-[acyl-carrier protein] + NAD+ <=> trans-Dodec-2-enoyl-[acp] + NADH + H+ (R04724, EC 2.3.1.-). Catalysed by fatty acid synthase, bacteria type: X956_03665.
21. Dodecanoyl-[acyl-carrier protein] + Malonyl-[acyl-carrier protein] => 3-Oxotetradecanoyl-[acp]. Dodecanoyl-[acyl-carrier protein] + Malonyl-[acyl-carrier protein] <=> 3-Oxotetradecanoyl-[acp] + CO2 + Acyl-carrier protein (R04726, EC 2.3.1.-). Catalysed by fatty acid synthase, bacteria type: X956_03665.
22. 3-Oxotetradecanoyl-[acp] <=> (3R)-3-Hydroxytetradecanoyl-[acyl-carrier protein]. (3R)-3-Hydroxytetradecanoyl-[acyl-carrier protein] + NADP+ <=> 3-Oxotetradecanoyl-[acp] + NADPH + H+ (R04566, EC 2.3.1.-). Catalysed by fatty acid synthase, bacteria type: X956_03665.
23. (3R)-3-Hydroxytetradecanoyl-[acyl-carrier protein] <=> trans-Tetradec-2-enoyl-[acp]. (3R)-3-Hydroxytetradecanoyl-[acyl-carrier protein] <=> trans-Tetradec-2-enoyl-[acp] + H2O (R04568, EC 2.3.1.-). Catalysed by fatty acid synthase, bacteria type: X956_03665.
24. trans-Tetradec-2-enoyl-[acp] <=> Tetradecanoyl-[acp]. Tetradecanoyl-[acp] + NAD+ <=> trans-Tetradec-2-enoyl-[acp] + NADH + H+ (R04966, EC 2.3.1.-). Catalysed by fatty acid synthase, bacteria type: X956_03665.
25. Tetradecanoyl-[acp] + Malonyl-[acyl-carrier protein] => 3-Oxohexadecanoyl-[acp]. Tetradecanoyl-[acp] + Malonyl-[acyl-carrier protein] <=> 3-Oxohexadecanoyl-[acp] + CO2 + Acyl-carrier protein (R04968, EC 2.3.1.-). Catalysed by fatty acid synthase, bacteria type: X956_03665.
26. 3-Oxohexadecanoyl-[acp] <=> (3R)-3-Hydroxypalmitoyl-[acyl-carrier protein]. (3R)-3-Hydroxypalmitoyl-[acyl-carrier protein] + NADP+ <=> 3-Oxohexadecanoyl-[acp] + NADPH + H+ (R04543, EC 2.3.1.-). Catalysed by fatty acid synthase, bacteria type: X956_03665.
27. (3R)-3-Hydroxypalmitoyl-[acyl-carrier protein] <=> trans-Hexadec-2-enoyl-[acp]. (3R)-3-Hydroxypalmitoyl-[acyl-carrier protein] <=> trans-Hexadec-2-enoyl-[acp] + H2O (R04544, EC 2.3.1.-). Catalysed by fatty acid synthase, bacteria type: X956_03665.
28. trans-Hexadec-2-enoyl-[acp] <=> Hexadecanoyl-[acp]. Hexadecanoyl-[acp] + NAD+ <=> trans-Hexadec-2-enoyl-[acp] + NADH + H+ (R04969, EC 2.3.1.-). Catalysed by fatty acid synthase, bacteria type: X956_03665.

Fatty acid biosynthesis, initiation (module M00082, partly present)
1. Acetyl-CoA <=> Malonyl-CoA. ATP + Acetyl-CoA + HCO3- <=> ADP + Orthophosphate + Malonyl-CoA (R00742, EC 6.4.1.2). Catalysed by acetyl-CoA/propionyl-CoA/long-chain acyl-CoA carboxylase, biotin carboxylase, biotin carboxyl carrier protein: X956_03675.
2. Malonyl-CoA => Malonyl-[acyl-carrier protein]. Malonyl-CoA + Acyl-carrier protein <=> CoA + Malonyl-[acyl-carrier protein] (R01626, EC 2.3.1.-). Catalysed by fatty acid synthase, bacteria type: X956_03665.
3. From the substrate of step 1: Acetyl-CoA => Acetyl-[acyl-carrier protein]. Acetyl-CoA + Acyl-carrier protein <=> CoA + Acetyl-[acyl-carrier protein] (R01624, EC 2.3.1.-). Catalysed by fatty acid synthase, bacteria type: X956_03665.
4. Acetyl-[acyl-carrier protein] + Malonyl-[acyl-carrier protein] => Acetoacetyl-[acp]. Reaction R04355 (X956_03665), as in step 1 of module M00083.

Further reactions
  Hexadecanoic acid => Palmitoyl-CoA. ATP + Hexadecanoic acid + CoA <=> AMP + Palmitoyl-CoA + Diphosphate (R01280, EC 6.2.1.3). Catalysed by long-chain-fatty-acid---CoA ligase: X956_07215, X956_06740.
  Hexadecanoyl-[acp] + Malonyl-[acyl-carrier protein] => 3-Oxostearoyl-[acp]. Hexadecanoyl-[acp] + Malonyl-[acyl-carrier protein] <=> 3-Oxostearoyl-[acp] + Acyl-carrier protein + CO2 (R07762, EC 2.3.1.-). Catalysed by fatty acid synthase, bacteria type: X956_03665.
  3-Oxostearoyl-[acp] <=> (3R)-3-Hydroxyoctadecanoyl-[acyl-carrier protein]. 3-Oxostearoyl-[acp] + NADPH + H+ <=> (3R)-3-Hydroxyoctadecanoyl-[acyl-carrier protein] + NADP+ (R07763, EC 2.3.1.-). Catalysed by fatty acid synthase, bacteria type: X956_03665.
  (3R)-3-Hydroxyoctadecanoyl-[acyl-carrier protein] <=> (2E)-Octadecenoyl-[acp]. (3R)-3-Hydroxyoctadecanoyl-[acyl-carrier protein] <=> (2E)-Octadecenoyl-[acp] + H2O (R07764, EC 2.3.1.-). Catalysed by fatty acid synthase, bacteria type: X956_03665.
  (2E)-Octadecenoyl-[acp] <=> Octadecanoyl-[acyl-carrier protein]. (2E)-Octadecenoyl-[acp] + NADH + H+ <=> Octadecanoyl-[acyl-carrier protein] + NAD+ (R07765, EC 2.3.1.-). Catalysed by fatty acid synthase, bacteria type: X956_03665.
  Hexadecanoyl-[acp] => Palmitoyl-CoA. Hexadecanoyl-[acp] + CoA <=> Palmitoyl-CoA + Acyl-carrier protein (R10700, EC 2.3.1.-). Catalysed by fatty acid synthase, bacteria type: X956_03665.
  Long-chain fatty acid => Long-chain acyl-CoA. ATP + Long-chain fatty acid + CoA <=> AMP + Diphosphate + Long-chain acyl-CoA (R00390, EC 6.2.1.3). Catalysed by long-chain-fatty-acid---CoA ligase: X956_07215, X956_06740.
  Malonyl-CoA + Acetyl-CoA => Long-chain acyl-CoA. Acetyl-CoA + n Malonyl-CoA + n NADPH + n NADH + 2n H+ <=> Long-chain acyl-CoA + n CoA + n CO2 + n NADP+ + n NAD+ + n H2O (R12328, EC 2.3.1.-). Catalysed by fatty acid synthase, bacteria type: X956_03665.

Other genes on the map
  X956_06440: hypothetical protein [K02078]

Modules complete in this genome
  beta-Oxidation, acyl-CoA synthesis (M00086)
  Fatty acid biosynthesis, elongation (M00083)
